# Metabolic pathways - Buchnera aphidicola F009 (Myzus persicae) (part 1 of 3)
KEGG pathway bapf01100
Organism: Buchnera aphidicola F009 (Myzus persicae) (Prokaryotes > Bacteria > Enterobacteria > Buchnera)
Genes are placed on KEGG's reference pathway by orthology. The organism may not use every step.
Class: Pathway map

Fatty acid biosynthesis, elongation (module M00083, complete in this genome):
Step 1: Acetyl-[acyl-carrier protein] + Malonyl-[acyl-carrier protein] <=> Acetoacetyl-[acp]. Acetyl-[acyl-carrier protein] + Malonyl-[acyl-carrier protein] <=> Acetoacetyl-[acp] + CO2 + Acyl-carrier protein (R04355, EC 2.3.1.41). Catalysed by 3-oxoacyl-[acyl-carrier-protein] synthase I: fabb (BUMPF009_CDS00503).
Step 2: Acetoacetyl-[acp] <=> (3R)-3-Hydroxybutanoyl-[acyl-carrier protein]. (3R)-3-Hydroxybutanoyl-[acyl-carrier protein] + NADP+ <=> Acetoacetyl-[acp] + NADPH + H+ (R04533, EC 1.1.1.100). Catalysed by 3-oxoacyl-[acyl-carrier protein] reductase: fabg (BUMPF009_CDS00245).
Step 3: (3R)-3-Hydroxybutanoyl-[acyl-carrier protein] <=> But-2-enoyl-[acyl-carrier protein]. (3R)-3-Hydroxybutanoyl-[acyl-carrier protein] <=> But-2-enoyl-[acyl-carrier protein] + H2O (R04428, EC 4.2.1.59). Catalysed by 3-hydroxyacyl-[acyl-carrier-protein] dehydratase: yaet (BUMPF009_CDS00356).
Step 4: But-2-enoyl-[acyl-carrier protein] <=> Butyryl-[acp]. Butyryl-[acp] + NAD+ <=> But-2-enoyl-[acyl-carrier protein] + NADH + H+ (R04429, EC 1.3.1.9). Catalysed by enoyl-[acyl-carrier protein] reductase I: fabi (BUMPF009_CDS00331). Alternatively: Butyryl-[acp] + NADP+ <=> But-2-enoyl-[acyl-carrier protein] + NADPH + H+ (R04430, EC 1.3.1.10). Catalysed by enoyl-[acyl-carrier protein] reductase I: fabi.
Step 5: Butyryl-[acp] + Malonyl-[acyl-carrier protein] <=> 3-Oxohexanoyl-[acp]. Butyryl-[acp] + Malonyl-[acyl-carrier protein] <=> 3-Oxohexanoyl-[acp] + CO2 + Acyl-carrier protein (R04952, EC 2.3.1.41). Catalysed by 3-oxoacyl-[acyl-carrier-protein] synthase I: fabb.
Step 6: 3-Oxohexanoyl-[acp] <=> (3R)-3-Hydroxyhexanoyl-[acyl-carrier protein]. (3R)-3-Hydroxyhexanoyl-[acyl-carrier protein] + NADP+ <=> 3-Oxohexanoyl-[acp] + NADPH + H+ (R04953, EC 1.1.1.100). Catalysed by 3-oxoacyl-[acyl-carrier protein] reductase: fabg.
Step 7: (3R)-3-Hydroxyhexanoyl-[acyl-carrier protein] <=> trans-Hex-2-enoyl-[acp]. (3R)-3-Hydroxyhexanoyl-[acyl-carrier protein] <=> trans-Hex-2-enoyl-[acp] + H2O (R04954, EC 4.2.1.59). Catalysed by 3-hydroxyacyl-[acyl-carrier-protein] dehydratase: yaet.
Step 8: trans-Hex-2-enoyl-[acp] <=> Hexanoyl-[acp]. Hexanoyl-[acp] + NAD+ <=> trans-Hex-2-enoyl-[acp] + NADH + H+ (R04955, EC 1.3.1.9). Catalysed by enoyl-[acyl-carrier protein] reductase I: fabi. Alternatively: Hexanoyl-[acp] + NADP+ <=> trans-Hex-2-enoyl-[acp] + NADPH + H+ (R04956, EC 1.3.1.10). Catalysed by enoyl-[acyl-carrier protein] reductase I: fabi.
Step 9: Hexanoyl-[acp] + Malonyl-[acyl-carrier protein] <=> 3-Oxooctanoyl-[acp]. Hexanoyl-[acp] + Malonyl-[acyl-carrier protein] <=> 3-Oxooctanoyl-[acp] + CO2 + Acyl-carrier protein (R04957, EC 2.3.1.41). Catalysed by 3-oxoacyl-[acyl-carrier-protein] synthase I: fabb.
Step 10: 3-Oxooctanoyl-[acp] <=> (3R)-3-Hydroxyoctanoyl-[acyl-carrier protein]. (3R)-3-Hydroxyoctanoyl-[acyl-carrier protein] + NADP+ <=> 3-Oxooctanoyl-[acp] + NADPH + H+ (R04536, EC 1.1.1.100). Catalysed by 3-oxoacyl-[acyl-carrier protein] reductase: fabg.
Step 11: (3R)-3-Hydroxyoctanoyl-[acyl-carrier protein] <=> trans-Oct-2-enoyl-[acp]. (3R)-3-Hydroxyoctanoyl-[acyl-carrier protein] <=> trans-Oct-2-enoyl-[acp] + H2O (R04537, EC 4.2.1.59). Catalysed by 3-hydroxyacyl-[acyl-carrier-protein] dehydratase: yaet.
Step 12: trans-Oct-2-enoyl-[acp] <=> Octanoyl-[acp]. Octanoyl-[acp] + NAD+ <=> trans-Oct-2-enoyl-[acp] + NADH + H+ (R04958, EC 1.3.1.9). Catalysed by enoyl-[acyl-carrier protein] reductase I: fabi. Alternatively: Octanoyl-[acp] + NADP+ <=> trans-Oct-2-enoyl-[acp] + NADPH + H+ (R04959, EC 1.3.1.10). Catalysed by enoyl-[acyl-carrier protein] reductase I: fabi.
Step 13: Octanoyl-[acp] + Malonyl-[acyl-carrier protein] <=> 3-Oxodecanoyl-[acp]. Octanoyl-[acp] + Malonyl-[acyl-carrier protein] <=> 3-Oxodecanoyl-[acp] + CO2 + Acyl-carrier protein (R04960, EC 2.3.1.41). Catalysed by 3-oxoacyl-[acyl-carrier-protein] synthase I: fabb.
Step 14: 3-Oxodecanoyl-[acp] <=> (3R)-3-Hydroxydecanoyl-[acyl-carrier protein]. (3R)-3-Hydroxydecanoyl-[acyl-carrier protein] + NADP+ <=> 3-Oxodecanoyl-[acp] + NADPH (R04534, EC 1.1.1.100). Catalysed by 3-oxoacyl-[acyl-carrier protein] reductase: fabg.
Step 15: (3R)-3-Hydroxydecanoyl-[acyl-carrier protein] <=> trans-Dec-2-enoyl-[acp]. (3R)-3-Hydroxydecanoyl-[acyl-carrier protein] <=> trans-Dec-2-enoyl-[acp] + H2O (R04535, EC 4.2.1.59). Catalysed by 3-hydroxyacyl-[acyl-carrier-protein] dehydratase: yaet.
Step 16: trans-Dec-2-enoyl-[acp] <=> Decanoyl-[acp]. Decanoyl-[acp] + NAD+ <=> trans-Dec-2-enoyl-[acp] + NADH + H+ (R04961, EC 1.3.1.9). Catalysed by enoyl-[acyl-carrier protein] reductase I: fabi. Alternatively: Decanoyl-[acp] + NADP+ <=> trans-Dec-2-enoyl-[acp] + NADPH + H+ (R04962, EC 1.3.1.10). Catalysed by enoyl-[acyl-carrier protein] reductase I: fabi.
Step 17: Decanoyl-[acp] + Malonyl-[acyl-carrier protein] <=> 3-Oxododecanoyl-[acp]. Decanoyl-[acp] + Malonyl-[acyl-carrier protein] <=> 3-Oxododecanoyl-[acp] + CO2 + Acyl-carrier protein (R04963, EC 2.3.1.41). Catalysed by 3-oxoacyl-[acyl-carrier-protein] synthase I: fabb.
Step 18: 3-Oxododecanoyl-[acp] <=> (3R)-3-Hydroxydodecanoyl-[acyl-carrier protein]. (3R)-3-Hydroxydodecanoyl-[acyl-carrier protein] + NADP+ <=> 3-Oxododecanoyl-[acp] + NADPH + H+ (R04964, EC 1.1.1.100). Catalysed by 3-oxoacyl-[acyl-carrier protein] reductase: fabg.
Step 19: (3R)-3-Hydroxydodecanoyl-[acyl-carrier protein] <=> trans-Dodec-2-enoyl-[acp]. (3R)-3-Hydroxydodecanoyl-[acyl-carrier protein] <=> trans-Dodec-2-enoyl-[acp] + H2O (R04965, EC 4.2.1.59). Catalysed by 3-hydroxyacyl-[acyl-carrier-protein] dehydratase: yaet.
Step 20: trans-Dodec-2-enoyl-[acp] <=> Dodecanoyl-[acyl-carrier protein]. Dodecanoyl-[acyl-carrier protein] + NAD+ <=> trans-Dodec-2-enoyl-[acp] + NADH + H+ (R04724, EC 1.3.1.9). Catalysed by enoyl-[acyl-carrier protein] reductase I: fabi. Alternatively: Dodecanoyl-[acyl-carrier protein] + NADP+ <=> trans-Dodec-2-enoyl-[acp] + NADPH + H+ (R04725, EC 1.3.1.10). Catalysed by enoyl-[acyl-carrier protein] reductase I: fabi.
Step 21: Dodecanoyl-[acyl-carrier protein] + Malonyl-[acyl-carrier protein] <=> 3-Oxotetradecanoyl-[acp]. Dodecanoyl-[acyl-carrier protein] + Malonyl-[acyl-carrier protein] <=> 3-Oxotetradecanoyl-[acp] + CO2 + Acyl-carrier protein (R04726, EC 2.3.1.41). Catalysed by 3-oxoacyl-[acyl-carrier-protein] synthase I: fabb.
Step 22: 3-Oxotetradecanoyl-[acp] <=> (3R)-3-Hydroxytetradecanoyl-[acyl-carrier protein]. (3R)-3-Hydroxytetradecanoyl-[acyl-carrier protein] + NADP+ <=> 3-Oxotetradecanoyl-[acp] + NADPH + H+ (R04566, EC 1.1.1.100). Catalysed by 3-oxoacyl-[acyl-carrier protein] reductase: fabg.
Step 23: (3R)-3-Hydroxytetradecanoyl-[acyl-carrier protein] <=> trans-Tetradec-2-enoyl-[acp]. (3R)-3-Hydroxytetradecanoyl-[acyl-carrier protein] <=> trans-Tetradec-2-enoyl-[acp] + H2O (R04568, EC 4.2.1.59). Catalysed by 3-hydroxyacyl-[acyl-carrier-protein] dehydratase: yaet.
Step 24: trans-Tetradec-2-enoyl-[acp] <=> Tetradecanoyl-[acp]. Tetradecanoyl-[acp] + NAD+ <=> trans-Tetradec-2-enoyl-[acp] + NADH + H+ (R04966, EC 1.3.1.9). Catalysed by enoyl-[acyl-carrier protein] reductase I: fabi. Alternatively: Tetradecanoyl-[acp] + NADP+ <=> trans-Tetradec-2-enoyl-[acp] + NADPH + H+ (R04967, EC 1.3.1.10). Catalysed by enoyl-[acyl-carrier protein] reductase I: fabi.
Step 25: Tetradecanoyl-[acp] + Malonyl-[acyl-carrier protein] <=> 3-Oxohexadecanoyl-[acp]. Tetradecanoyl-[acp] + Malonyl-[acyl-carrier protein] <=> 3-Oxohexadecanoyl-[acp] + CO2 + Acyl-carrier protein (R04968, EC 2.3.1.41). Catalysed by 3-oxoacyl-[acyl-carrier-protein] synthase I: fabb.
Step 26: 3-Oxohexadecanoyl-[acp] <=> (3R)-3-Hydroxypalmitoyl-[acyl-carrier protein]. (3R)-3-Hydroxypalmitoyl-[acyl-carrier protein] + NADP+ <=> 3-Oxohexadecanoyl-[acp] + NADPH + H+ (R04543, EC 1.1.1.100). Catalysed by 3-oxoacyl-[acyl-carrier protein] reductase: fabg.
Step 27: (3R)-3-Hydroxypalmitoyl-[acyl-carrier protein] <=> trans-Hexadec-2-enoyl-[acp]. (3R)-3-Hydroxypalmitoyl-[acyl-carrier protein] <=> trans-Hexadec-2-enoyl-[acp] + H2O (R04544, EC 4.2.1.59). Catalysed by 3-hydroxyacyl-[acyl-carrier-protein] dehydratase: yaet.
Step 28: trans-Hexadec-2-enoyl-[acp] <=> Hexadecanoyl-[acp]. Hexadecanoyl-[acp] + NAD+ <=> trans-Hexadec-2-enoyl-[acp] + NADH + H+ (R04969, EC 1.3.1.9). Catalysed by enoyl-[acyl-carrier protein] reductase I: fabi. Alternatively: Hexadecanoyl-[acp] + NADP+ <=> trans-Hexadec-2-enoyl-[acp] + NADPH + H+ (R04970, EC 1.3.1.10). Catalysed by enoyl-[acyl-carrier protein] reductase I: fabi.

Pentose phosphate pathway (Pentose phosphate cycle) (module M00004, complete in this genome):
Step 1: beta-D-Glucose 6-phosphate <=> D-Glucono-1,5-lactone 6-phosphate. beta-D-Glucose 6-phosphate + NADP+ <=> D-Glucono-1,5-lactone 6-phosphate + NADPH + H+ (R02736, EC 1.1.1.363, 1.1.1.49). Catalysed by glucose-6-phosphate 1-dehydrogenase: zwf (BUMPF009_CDS00272). Alternatively: beta-D-Glucose 6-phosphate + NAD+ <=> D-Glucono-1,5-lactone 6-phosphate + NADH + H+ (R10907, EC 1.1.1.363). Catalysed by glucose-6-phosphate 1-dehydrogenase: zwf.
Step 2: D-Glucono-1,5-lactone 6-phosphate <=> 6-Phospho-D-gluconate. D-Glucono-1,5-lactone 6-phosphate + H2O <=> 6-Phospho-D-gluconate (R02035, EC 3.1.1.31). Catalysed by 6-phosphogluconolactonase: ybhe (BUMPF009_CDS00304).
Step 3: 6-Phospho-D-gluconate <=> D-Ribulose 5-phosphate. 6-Phospho-D-gluconate + NADP+ <=> D-Ribulose 5-phosphate + CO2 + NADPH + H+ (R01528, EC 1.1.1.44). Catalysed by 6-phosphogluconate dehydrogenase: gnd (BUMPF009_CDS00488). Alternatively: 6-Phospho-D-gluconate + NAD+ <=> D-Ribulose 5-phosphate + CO2 + NADH + H+ (R10221, EC 1.1.1.343). Catalysed by 6-phosphogluconate dehydrogenase: gnd.
Step 4: D-Ribulose 5-phosphate <=> D-Xylulose 5-phosphate (R01529, EC 5.1.3.1). Catalysed by ribulose-phosphate 3-epimerase: rpe (BUMPF009_CDS00066).
Step 5: From the product of step 3: D-Ribulose 5-phosphate <=> D-Ribose 5-phosphate. D-Ribose 5-phosphate <=> D-Ribulose 5-phosphate (R01056, EC 5.3.1.6). Catalysed by ribose 5-phosphate isomerase A: rpia (BUMPF009_CDS00187).
Step 6: D-Ribose 5-phosphate + D-Xylulose 5-phosphate <=> Sedoheptulose 7-phosphate + D-Glyceraldehyde 3-phosphate. Sedoheptulose 7-phosphate + D-Glyceraldehyde 3-phosphate <=> D-Ribose 5-phosphate + D-Xylulose 5-phosphate (R01641, EC 2.2.1.1). Catalysed by transketolase: tktb (BUMPF009_CDS00501).
Step 7: Sedoheptulose 7-phosphate + D-Glyceraldehyde 3-phosphate <=> D-Erythrose 4-phosphate + D-Fructose 6-phosphate (R08575, EC 2.2.1.2). Catalysed by transaldolase: tala (BUMPF009_CDS00502).
Step 8: D-Erythrose 4-phosphate + D-Xylulose 5-phosphate <=> D-Fructose 6-phosphate + D-Glyceraldehyde 3-phosphate. D-Fructose 6-phosphate + D-Glyceraldehyde 3-phosphate <=> D-Erythrose 4-phosphate + D-Xylulose 5-phosphate (R01067, EC 2.2.1.1). Catalysed by transketolase: tktb.
Step 9: D-Fructose 6-phosphate <=> alpha-D-Glucose 6-phosphate. alpha-D-Glucose 6-phosphate <=> D-Fructose 6-phosphate (R13199, EC 5.3.1.9). Catalysed by glucose-6-phosphate isomerase: pgi (BUMPF009_CDS00032).
Step 10: alpha-D-Glucose 6-phosphate <=> beta-D-Glucose 6-phosphate (R02739, EC 5.3.1.9). Catalysed by glucose-6-phosphate isomerase: pgi.

Histidine biosynthesis, PRPP => histidine (module M00026, complete in this genome):
Step 1: 5-Phospho-alpha-D-ribose 1-diphosphate <=> 1-(5-Phospho-D-ribosyl)-ATP. 1-(5-Phospho-D-ribosyl)-ATP + Diphosphate <=> ATP + 5-Phospho-alpha-D-ribose 1-diphosphate (R01071, EC 2.4.2.17). Catalysed by ATP phosphoribosyltransferase: hisg (BUMPF009_CDS00496).
Step 2: 1-(5-Phospho-D-ribosyl)-ATP <=> Phosphoribosyl-AMP. 1-(5-Phospho-D-ribosyl)-ATP + H2O <=> Phosphoribosyl-AMP + Diphosphate (R04035, EC 3.6.1.31). Catalysed by phosphoribosyl-AMP cyclohydrolase / phosphoribosyl-ATP pyrophosphohydrolase: hisi (BUMPF009_CDS00489).
Step 3: Phosphoribosyl-AMP <=> 5-(5-Phospho-D-ribosylaminoformimino)-1-(5-phosphoribosyl)-imidazole-4-carboxamide. Phosphoribosyl-AMP + H2O <=> 5-(5-Phospho-D-ribosylaminoformimino)-1-(5-phosphoribosyl)-imidazole-4-carboxamide (R04037, EC 3.5.4.19). Catalysed by phosphoribosyl-AMP cyclohydrolase / phosphoribosyl-ATP pyrophosphohydrolase: hisi.
Step 4: 5-(5-Phospho-D-ribosylaminoformimino)-1-(5-phosphoribosyl)-imidazole-4-carboxamide <=> N-(5'-Phospho-D-1'-ribulosylformimino)-5-amino-1-(5''-phospho-D-ribosyl)-4-imidazolecarboxamide (R04640, EC 5.3.1.16). Catalysed by phosphoribosylformimino-5-aminoimidazole carboxamide ribotide isomerase: hisa (BUMPF009_CDS00491).
Step 5: N-(5'-Phospho-D-1'-ribulosylformimino)-5-amino-1-(5''-phospho-D-ribosyl)-4-imidazolecarboxamide <=> D-erythro-1-(Imidazol-4-yl)glycerol 3-phosphate. N-(5'-Phospho-D-1'-ribulosylformimino)-5-amino-1-(5''-phospho-D-ribosyl)-4-imidazolecarboxamide + L-Glutamine <=> D-erythro-1-(Imidazol-4-yl)glycerol 3-phosphate + 1-(5'-Phosphoribosyl)-5-amino-4-imidazolecarboxamide + L-Glutamate (R04558, EC 4.3.2.10). Catalysed by imidazole glycerol-phosphate synthase subunit HisF: hisf (BUMPF009_CDS00490); imidazole glycerol-phosphate synthase subunit HisH: hish (BUMPF009_CDS00492).
Step 6: D-erythro-1-(Imidazol-4-yl)glycerol 3-phosphate <=> 3-(Imidazol-4-yl)-2-oxopropyl phosphate. D-erythro-1-(Imidazol-4-yl)glycerol 3-phosphate <=> 3-(Imidazol-4-yl)-2-oxopropyl phosphate + H2O (R03457, EC 4.2.1.19). Catalysed by imidazoleglycerol-phosphate dehydratase / histidinol-phosphatase: hisb (BUMPF009_CDS00493).
Step 7: 3-(Imidazol-4-yl)-2-oxopropyl phosphate <=> L-Histidinol phosphate. L-Histidinol phosphate + 2-Oxoglutarate <=> 3-(Imidazol-4-yl)-2-oxopropyl phosphate + L-Glutamate (R03243, EC 2.6.1.9). Catalysed by histidinol-phosphate aminotransferase: hisc (BUMPF009_CDS00494).
Step 8: L-Histidinol phosphate <=> L-Histidinol. L-Histidinol phosphate + H2O <=> L-Histidinol + Orthophosphate (R03013, EC 3.1.3.15). Catalysed by imidazoleglycerol-phosphate dehydratase / histidinol-phosphatase: hisb.
Step 9: L-Histidinol <=> L-Histidinal. L-Histidinol + NAD+ <=> L-Histidinal + NADH + H+ (R03012, EC 1.1.1.23). Catalysed by histidinol dehydrogenase: hisd (BUMPF009_CDS00495).
Step 10: L-Histidinal <=> L-Histidine. L-Histidinal + H2O + NAD+ <=> L-Histidine + NADH + H+ (R01163, EC 1.1.1.23). Catalysed by histidinol dehydrogenase: hisd.

Lysine biosynthesis, succinyl-DAP pathway, aspartate => lysine (module M00016, complete in this genome):
Step 1: L-Aspartate <=> 4-Phospho-L-aspartate. ATP + L-Aspartate <=> ADP + 4-Phospho-L-aspartate (R00480, EC 2.7.2.4). Catalysed by bifunctional aspartokinase / homoserine dehydrogenase 1: thra (BUMPF009_CDS00401).
Step 2: 4-Phospho-L-aspartate <=> L-Aspartate 4-semialdehyde. L-Aspartate 4-semialdehyde + Orthophosphate + NADP+ <=> 4-Phospho-L-aspartate + NADPH + H+ (R02291, EC 1.2.1.11). Catalysed by aspartate-semialdehyde dehydrogenase: asd (BUMPF009_CDS00151).
Step 3: L-Aspartate 4-semialdehyde <=> (2S,4S)-4-Hydroxy-2,3,4,5-tetrahydrodipicolinate. L-Aspartate 4-semialdehyde + Pyruvate <=> (2S,4S)-4-Hydroxy-2,3,4,5-tetrahydrodipicolinate + H2O (R10147, EC 4.3.3.7). Catalysed by 4-hydroxy-tetrahydrodipicolinate synthase: dapa (BUMPF009_CDS00499).
Step 4: (2S,4S)-4-Hydroxy-2,3,4,5-tetrahydrodipicolinate <=> 2,3,4,5-Tetrahydrodipicolinate. 2,3,4,5-Tetrahydrodipicolinate + NAD+ + H2O <=> (2S,4S)-4-Hydroxy-2,3,4,5-tetrahydrodipicolinate + NADH + H+ (R04198, EC 1.17.1.8). Catalysed by 4-hydroxy-tetrahydrodipicolinate reductase: dapb (BUMPF009_CDS00449). Alternatively: 2,3,4,5-Tetrahydrodipicolinate + NADP+ + H2O <=> (2S,4S)-4-Hydroxy-2,3,4,5-tetrahydrodipicolinate + NADPH + H+ (R04199, EC 1.17.1.8). Catalysed by 4-hydroxy-tetrahydrodipicolinate reductase: dapb.
Step 5: 2,3,4,5-Tetrahydrodipicolinate <=> N-Succinyl-2-L-amino-6-oxoheptanedioate. Succinyl-CoA + 2,3,4,5-Tetrahydrodipicolinate + H2O <=> CoA + N-Succinyl-2-L-amino-6-oxoheptanedioate (R04365, EC 2.3.1.117). Catalysed by 2,3,4,5-tetrahydropyridine-2,6-dicarboxylate N-succinyltransferase: dapd (BUMPF009_CDS00365).
Step 6: N-Succinyl-2-L-amino-6-oxoheptanedioate <=> N-Succinyl-LL-2,6-diaminoheptanedioate. N-Succinyl-LL-2,6-diaminoheptanedioate + 2-Oxoglutarate <=> N-Succinyl-2-L-amino-6-oxoheptanedioate + L-Glutamate (R04475, EC 2.6.1.17). Catalysed by acetylornithine/N-succinyldiaminopimelate aminotransferase: argd (BUMPF009_CDS00069).
Step 7: N-Succinyl-LL-2,6-diaminoheptanedioate <=> LL-2,6-Diaminoheptanedioate. N-Succinyl-LL-2,6-diaminoheptanedioate + H2O <=> Succinate + LL-2,6-Diaminoheptanedioate (R02734, EC 3.5.1.18). Catalysed by succinyl-diaminopimelate desuccinylase: dape (BUMPF009_CDS00500).
Step 8: LL-2,6-Diaminoheptanedioate <=> meso-2,6-Diaminoheptanedioate (R02735, EC 5.1.1.7). Catalysed by diaminopimelate epimerase: dapf (BUMPF009_CDS00016).
Step 9: meso-2,6-Diaminoheptanedioate <=> L-Lysine. meso-2,6-Diaminoheptanedioate <=> L-Lysine + CO2 (R00451, EC 4.1.1.20). Catalysed by diaminopimelate decarboxylase: lysa (BUMPF009_CDS00161).

PreQ1 biosynthesis, GTP => 7-Aminomethyl-7-deazaguanine (module M00988, complete in this genome):
Step 1: GTP <=> Formamidopyrimidine nucleoside triphosphate. GTP + H2O <=> Formamidopyrimidine nucleoside triphosphate (R00428, EC 3.5.4.16). Catalysed by GTP cyclohydrolase IA: fole (BUMPF009_CDS00459).
Step 2: Formamidopyrimidine nucleoside triphosphate <=> 2,5-Diaminopyrimidine nucleoside triphosphate. Formamidopyrimidine nucleoside triphosphate + H2O <=> 2,5-Diaminopyrimidine nucleoside triphosphate + Formate (R05046, EC 3.5.4.16). Catalysed by GTP cyclohydrolase IA: fole.
Step 3: 2,5-Diaminopyrimidine nucleoside triphosphate <=> 2,5-Diamino-6-(5'-triphosphoryl-3',4'-trihydroxy-2'-oxopentyl)-amino-4-oxopyrimidine (R05048, EC 3.5.4.16). Catalysed by GTP cyclohydrolase IA: fole.
Step 4: 2,5-Diamino-6-(5'-triphosphoryl-3',4'-trihydroxy-2'-oxopentyl)-amino-4-oxopyrimidine <=> 7,8-Dihydroneopterin 3'-triphosphate. 7,8-Dihydroneopterin 3'-triphosphate + H2O <=> 2,5-Diamino-6-(5'-triphosphoryl-3',4'-trihydroxy-2'-oxopentyl)-amino-4-oxopyrimidine (R04639, EC 3.5.4.16). Catalysed by GTP cyclohydrolase IA: fole.
Step 5: 7,8-Dihydroneopterin 3'-triphosphate <=> 6-Carboxy-5,6,7,8-tetrahydropterin. 7,8-Dihydroneopterin 3'-triphosphate + H2O <=> 6-Carboxy-5,6,7,8-tetrahydropterin + Acetaldehyde + Triphosphate (R09959, EC 4.1.2.50). Catalysed by 6-pyruvoyltetrahydropterin/6-carboxytetrahydropterin synthase: sscr (BUMPF009_CDS00182).
Step 6: 6-Carboxy-5,6,7,8-tetrahydropterin <=> 7-Carboxy-7-carbaguanine. 6-Carboxy-5,6,7,8-tetrahydropterin <=> 7-Carboxy-7-carbaguanine + Ammonia (R10002, EC 4.3.99.3). Catalysed by 7-carboxy-7-deazaguanine synthase: ygcf (BUMPF009_CDS00183).
Step 7: 7-Carboxy-7-carbaguanine <=> 7-Cyano-7-carbaguanine. 2 ATP + Ammonia + 7-Carboxy-7-carbaguanine <=> 2 AMP + 2 Diphosphate + 7-Cyano-7-carbaguanine (R09978, EC 6.3.4.20). Catalysed by 7-cyano-7-deazaguanine synthase: quec (BUMPF009_CDS00121).
Step 8: 7-Cyano-7-carbaguanine <=> 7-Aminomethyl-7-carbaguanine. 7-Aminomethyl-7-carbaguanine + 2 NADP+ <=> 7-Cyano-7-carbaguanine + 2 NADPH + 2 H+ (R07605, EC 1.7.1.13). Catalysed by 7-cyano-7-deazaguanine reductase: quef (BUMPF009_CDS00298).

Shikimate pathway, phosphoenolpyruvate + erythrose-4P => chorismate (module M00022, complete in this genome):
Step 1: Phosphoenolpyruvate + D-Erythrose 4-phosphate <=> 2-Dehydro-3-deoxy-D-arabino-heptonate 7-phosphate. Phosphoenolpyruvate + D-Erythrose 4-phosphate + H2O <=> 2-Dehydro-3-deoxy-D-arabino-heptonate 7-phosphate + Orthophosphate (R01826, EC 2.5.1.54). Catalysed by 3-deoxy-7-phosphoheptulonate synthase: aroh (BUMPF009_CDS00472).
Step 2: 2-Dehydro-3-deoxy-D-arabino-heptonate 7-phosphate <=> 3-Dehydroquinate. 2-Dehydro-3-deoxy-D-arabino-heptonate 7-phosphate <=> 3-Dehydroquinate + Orthophosphate (R03083, EC 4.2.3.4). Catalysed by 3-dehydroquinate synthase: arob (BUMPF009_CDS00065).
Step 3: 3-Dehydroquinate <=> 3-Dehydroshikimate. 3-Dehydroquinate <=> 3-Dehydroshikimate + H2O (R03084, EC 4.2.1.10). Catalysed by 3-dehydroquinate dehydratase II: arod (BUMPF009_CDS00198).
Step 4: 3-Dehydroshikimate <=> Shikimate. Shikimate + NADP+ <=> 3-Dehydroshikimate + NADPH + H+ (R02413, EC 1.1.1.25). Catalysed by shikimate dehydrogenase: aroe (BUMPF009_CDS00109).
Step 5: Shikimate <=> Shikimate 3-phosphate. ATP + Shikimate <=> ADP + Shikimate 3-phosphate (R02412, EC 2.7.1.71). Catalysed by shikimate kinase: arok (BUMPF009_CDS00064).
Step 6: Shikimate 3-phosphate <=> 5-O-(1-Carboxyvinyl)-3-phosphoshikimate. Phosphoenolpyruvate + Shikimate 3-phosphate <=> Orthophosphate + 5-O-(1-Carboxyvinyl)-3-phosphoshikimate (R03460, EC 2.5.1.19). Catalysed by 3-phosphoshikimate 1-carboxyvinyltransferase: aroa (BUMPF009_CDS00284).
Step 7: 5-O-(1-Carboxyvinyl)-3-phosphoshikimate <=> Chorismate. 5-O-(1-Carboxyvinyl)-3-phosphoshikimate <=> Chorismate + Orthophosphate (R01714, EC 4.2.3.5). Catalysed by chorismate synthase: aroc (BUMPF009_CDS00498).

UDP-MurNAc biosynthesis, Fru-6P => UDP-MurNAc (module M00995, complete in this genome):
Step 1: D-Fructose 6-phosphate <=> D-Glucosamine 6-phosphate. L-Glutamine + D-Fructose 6-phosphate <=> L-Glutamate + D-Glucosamine 6-phosphate (R00768, EC 2.6.1.16). Catalysed by glutamine---fructose-6-phosphate transaminase (isomerizing): glms (BUMPF009_CDS00560).
Step 2: D-Glucosamine 6-phosphate <=> alpha-D-Glucosamine 1-phosphate. alpha-D-Glucosamine 1-phosphate <=> D-Glucosamine 6-phosphate (R02060, EC 5.4.2.10). Catalysed by phosphoglucosamine mutase: mrsa (BUMPF009_CDS00216).
Step 3: alpha-D-Glucosamine 1-phosphate <=> N-Acetyl-alpha-D-glucosamine 1-phosphate. Acetyl-CoA + alpha-D-Glucosamine 1-phosphate <=> CoA + N-Acetyl-alpha-D-glucosamine 1-phosphate (R05332, EC 2.3.1.157). Catalysed by bifunctional UDP-N-acetylglucosamine pyrophosphorylase / glucosamine-1-phosphate N-acetyltransferase: glmu (BUMPF009_CDS00559).
Step 4: N-Acetyl-alpha-D-glucosamine 1-phosphate <=> UDP-N-acetyl-alpha-D-glucosamine. UTP + N-Acetyl-alpha-D-glucosamine 1-phosphate <=> Diphosphate + UDP-N-acetyl-alpha-D-glucosamine (R00416, EC 2.7.7.23). Catalysed by bifunctional UDP-N-acetylglucosamine pyrophosphorylase / glucosamine-1-phosphate N-acetyltransferase: glmu.
Step 5: UDP-N-acetyl-alpha-D-glucosamine <=> UDP-N-acetyl-3-(1-carboxyvinyl)-D-glucosamine. Phosphoenolpyruvate + UDP-N-acetyl-alpha-D-glucosamine <=> UDP-N-acetyl-3-(1-carboxyvinyl)-D-glucosamine + Orthophosphate (R00660, EC 2.5.1.7). Catalysed by UDP-N-acetylglucosamine 1-carboxyvinyltransferase: mura (BUMPF009_CDS00211).
Step 6: UDP-N-acetyl-3-(1-carboxyvinyl)-D-glucosamine <=> UDP-N-acetylmuramate. UDP-N-acetylmuramate + NAD+ <=> UDP-N-acetyl-3-(1-carboxyvinyl)-D-glucosamine + NADH + H+ (R03191, EC 1.3.1.98). Catalysed by UDP-N-acetylmuramate dehydrogenase: murb (BUMPF009_CDS00545). Alternatively: UDP-N-acetylmuramate + NADP+ <=> UDP-N-acetyl-3-(1-carboxyvinyl)-D-glucosamine + NADPH + H+ (R03192, EC 1.3.1.98). Catalysed by UDP-N-acetylmuramate dehydrogenase: murb.

De novo pyrimidine biosynthesis, glutamine (+ PRPP) => UMP (module M00051, complete in this genome):
Step 1: L-Glutamine <=> Carbamoyl phosphate. 2 ATP + L-Glutamine + HCO3- + H2O <=> 2 ADP + Orthophosphate + L-Glutamate + Carbamoyl phosphate (R00575, EC 6.3.5.5). Catalysed by carbamoyl-phosphate synthase large subunit: carb (BUMPF009_CDS00451); carbamoyl-phosphate synthase small subunit: cara (BUMPF009_CDS00450).
Step 2: Carbamoyl phosphate <=> N-Carbamoyl-L-aspartate. Carbamoyl phosphate + L-Aspartate <=> Orthophosphate + N-Carbamoyl-L-aspartate (R01397, EC 2.1.3.2). Catalysed by aspartate carbamoyltransferase catalytic subunit: pyrb (BUMPF009_CDS00227); aspartate carbamoyltransferase regulatory subunit: pyri (BUMPF009_CDS00226).
Step 3: N-Carbamoyl-L-aspartate <=> (S)-Dihydroorotate. (S)-Dihydroorotate + H2O <=> N-Carbamoyl-L-aspartate (R01993, EC 3.5.2.3). Catalysed by dihydroorotase: pyrc (BUMPF009_CDS00262).
Step 4: (S)-Dihydroorotate <=> Orotate. (S)-Dihydroorotate + Quinone <=> Orotate + Hydroquinone (R01868, EC 1.3.5.2). Catalysed by dihydroorotate dehydrogenase: pyrd (BUMPF009_CDS00234).
Step 5: Orotate + 5-Phospho-alpha-D-ribose 1-diphosphate <=> Orotidine 5'-phosphate. Orotidine 5'-phosphate + Diphosphate <=> Orotate + 5-Phospho-alpha-D-ribose 1-diphosphate (R01870, EC 2.4.2.10). Catalysed by orotate phosphoribosyltransferase: pyre (BUMPF009_CDS00046).
Step 6: Orotidine 5'-phosphate <=> UMP. Orotidine 5'-phosphate <=> UMP + CO2 (R00965, EC 4.1.1.23). Catalysed by orotidine-5'-phosphate decarboxylase: pyrf (BUMPF009_CDS00326).

Glycolysis, core module involving three-carbon compounds (module M00002, complete in this genome):
Step 1: Glycerone phosphate <=> D-Glyceraldehyde 3-phosphate. D-Glyceraldehyde 3-phosphate <=> Glycerone phosphate (R01015, EC 5.3.1.1). Catalysed by triosephosphate isomerase (TIM): tpia (BUMPF009_CDS00289).
Step 2: D-Glyceraldehyde 3-phosphate <=> 3-Phospho-D-glyceroyl phosphate. D-Glyceraldehyde 3-phosphate + Orthophosphate + NAD+ <=> 3-Phospho-D-glyceroyl phosphate + NADH + H+ (R01061, EC 1.2.1.12). Catalysed by glyceraldehyde 3-phosphate dehydrogenase (phosphorylating): gapa (BUMPF009_CDS00299).
Step 3: 3-Phospho-D-glyceroyl phosphate <=> 3-Phospho-D-glycerate. ATP + 3-Phospho-D-glycerate <=> ADP + 3-Phospho-D-glyceroyl phosphate (R01512, EC 2.7.2.3). Catalysed by phosphoglycerate kinase: pgk (BUMPF009_CDS00149).
Step 4: 3-Phospho-D-glycerate <=> 2-Phospho-D-glycerate. 2-Phospho-D-glycerate <=> 3-Phospho-D-glycerate (R01518, EC 5.4.2.11). Catalysed by 2,3-bisphosphoglycerate-dependent phosphoglycerate mutase: gpma (BUMPF009_CDS00292).
Step 5: 2-Phospho-D-glycerate <=> Phosphoenolpyruvate. 2-Phospho-D-glycerate <=> Phosphoenolpyruvate + H2O (R00658, EC 4.2.1.11). Catalysed by enolase 1/2/3: eno (BUMPF009_CDS00184).
Step 6: Phosphoenolpyruvate <=> Pyruvate. ATP + Pyruvate <=> ADP + Phosphoenolpyruvate (R00200, EC 2.7.1.40). Catalysed by pyruvate kinase: pyka (BUMPF009_CDS00273).

Threonine biosynthesis, aspartate => homoserine => threonine (module M00018, complete in this genome):
Step 1: L-Aspartate <=> 4-Phospho-L-aspartate. Reaction R00480 (thra), as in step 1 of module M00016.
Step 2: 4-Phospho-L-aspartate <=> L-Aspartate 4-semialdehyde. Reaction R02291 (asd), as in step 2 of module M00016.
Step 3: L-Aspartate 4-semialdehyde <=> L-Homoserine. L-Homoserine + NAD+ <=> L-Aspartate 4-semialdehyde + NADH + H+ (R01773, EC 1.1.1.3). Catalysed by bifunctional aspartokinase / homoserine dehydrogenase 1: thra. Alternatively: L-Homoserine + NADP+ <=> L-Aspartate 4-semialdehyde + NADPH + H+ (R01775, EC 1.1.1.3). Catalysed by bifunctional aspartokinase / homoserine dehydrogenase 1: thra.
Step 4: L-Homoserine <=> O-Phospho-L-homoserine. ATP + L-Homoserine <=> ADP + O-Phospho-L-homoserine (R01771, EC 2.7.1.39). Catalysed by homoserine kinase: thrb (BUMPF009_CDS00402).
Step 5: O-Phospho-L-homoserine <=> L-Threonine. O-Phospho-L-homoserine + H2O <=> L-Threonine + Orthophosphate (R01466, EC 4.2.3.1). Catalysed by threonine synthase: thrc (BUMPF009_CDS00403).

Ornithine biosynthesis, glutamate => ornithine (module M00028, complete in this genome):
Step 1: L-Glutamate <=> N-Acetyl-L-glutamate. Acetyl-CoA + L-Glutamate <=> CoA + N-Acetyl-L-glutamate (R00259, EC 2.3.1.1). Catalysed by amino-acid N-acetyltransferase: arga (BUMPF009_CDS00143).
Step 2: N-Acetyl-L-glutamate <=> N-Acetyl-L-glutamate 5-phosphate. ATP + N-Acetyl-L-glutamate <=> ADP + N-Acetyl-L-glutamate 5-phosphate (R02649, EC 2.7.2.8). Catalysed by acetylglutamate kinase: argb (BUMPF009_CDS00541).
Step 3: N-Acetyl-L-glutamate 5-phosphate <=> N-Acetyl-L-glutamate 5-semialdehyde. N-Acetyl-L-glutamate 5-semialdehyde + Orthophosphate + NADP+ <=> N-Acetyl-L-glutamate 5-phosphate + NADPH + H+ (R03443, EC 1.2.1.38). Catalysed by N-acetyl-gamma-glutamyl-phosphate reductase: argc (BUMPF009_CDS00542).
Step 4: N-Acetyl-L-glutamate 5-semialdehyde <=> N-Acetylornithine. N-Acetylornithine + 2-Oxoglutarate <=> N-Acetyl-L-glutamate 5-semialdehyde + L-Glutamate (R02283, EC 2.6.1.11). Catalysed by acetylornithine/N-succinyldiaminopimelate aminotransferase: argd.
Step 5: N-Acetylornithine <=> L-Ornithine. N-Acetylornithine + H2O <=> Acetate + L-Ornithine (R00669, EC 3.5.1.16). Catalysed by acetylornithine deacetylase: arge (BUMPF009_CDS00543).

Assimilatory sulfate reduction, sulfate => H2S (module M00176, complete in this genome):
Step 1: Sulfate <=> Adenylyl sulfate. ATP + Sulfate <=> Diphosphate + Adenylyl sulfate (R00529, EC 2.7.7.4). Catalysed by sulfate adenylyltransferase subunit 1: cysn (BUMPF009_CDS00176); sulfate adenylyltransferase subunit 2: cysd (BUMPF009_CDS00175).
Step 2: Adenylyl sulfate <=> 3'-Phosphoadenylyl sulfate. ATP + Adenylyl sulfate <=> ADP + 3'-Phosphoadenylyl sulfate (R00509, EC 2.7.1.25). Catalysed by adenylylsulfate kinase: cysc (BUMPF009_CDS00177).
Step 3: 3'-Phosphoadenylyl sulfate <=> Sulfite. Thioredoxin + 3'-Phosphoadenylyl sulfate <=> Thioredoxin disulfide + Sulfite + Adenosine 3',5'-bisphosphate (R02021, EC 1.8.4.8). Catalysed by phosphoadenosine phosphosulfate reductase: cysh (BUMPF009_CDS00173).
Step 4: Sulfite <=> Hydrogen sulfide. Hydrogen sulfide + 3 NADP+ + 3 H2O <=> Sulfite + 3 NADPH + 3 H+ (R00858, EC 1.8.1.2). Catalysed by sulfite reductase (NADPH) flavoprotein alpha-component: cysj (BUMPF009_CDS00171); sulfite reductase (NADPH) hemoprotein beta-component: cysi (BUMPF009_CDS00172).

Leucine biosynthesis, 2-oxoisovalerate => 2-oxoisocaproate (module M00432, complete in this genome):
Step 1: 3-Methyl-2-oxobutanoic acid + Acetyl-CoA <=> alpha-Isopropylmalate. alpha-Isopropylmalate + CoA <=> Acetyl-CoA + 3-Methyl-2-oxobutanoic acid + H2O (R01213, EC 2.3.3.13). Catalysed by 2-isopropylmalate synthase: leuA (BUMPF009pLeu00004).
Step 2: alpha-Isopropylmalate => (2R,3S)-3-Isopropylmalate. alpha-Isopropylmalate <=> 2-Isopropylmaleate + H2O (R03968, EC 4.2.1.33). Catalysed by 3-isopropylmalate/(R)-2-methylmalate dehydratase large subunit: leuC (BUMPF009pLeu00006); 3-isopropylmalate/(R)-2-methylmalate dehydratase small subunit: leuD (BUMPF009pLeu00007). Then: (2R,3S)-3-Isopropylmalate <=> 2-Isopropylmaleate + H2O (R04001, EC 4.2.1.33). Catalysed by 3-isopropylmalate/(R)-2-methylmalate dehydratase large subunit: leuC; 3-isopropylmalate/(R)-2-methylmalate dehydratase small subunit: leuD.
Step 3: (2R,3S)-3-Isopropylmalate <=> 4-Methyl-2-oxopentanoate. (2R,3S)-3-Isopropylmalate + NAD+ <=> (2S)-2-Isopropyl-3-oxosuccinate + NADH + H+ (R04426, EC 1.1.1.85). Catalysed by 3-isopropylmalate dehydrogenase: leuB (BUMPF009pLeu00005). Then: 4-Methyl-2-oxopentanoate + CO2 <=> (2S)-2-Isopropyl-3-oxosuccinate (R01652). Non-enzymatic.

Lipoic acid biosynthesis, plants and bacteria, octanoyl-ACP => dihydrolipoyl-E2/H (module M00881, complete in this genome):
Step 1: Octanoyl-[acp] <=> [Lipoyl-carrier protein E2]-N6-octanoyl-L-lysine. Octanoyl-[acp] + Lipoyl-carrier protein E2 <=> [Lipoyl-carrier protein E2]-N6-octanoyl-L-lysine + Acyl-carrier protein (R12427, EC 2.3.1.181). Catalysed by lipoyl(octanoyl) transferase: lipb (BUMPF009_CDS00328).
